output_pathwaytools_ec042 (PaulineGHG/aucomana): 5-hydroxybenzimidazolyl adenosylcobamide biosynthesis from adenosylcobinamide-GDP
Organism: an organism or community that the file does not name
3 reactions and 3 genes.

reaction | equation | compartment | EC | gene rule | PMID
Nicotinate-nucleotide--dimethylbenzimidazole phosphoribosyltransferase | β-nicotinate D-ribonucleotide + 5-hydroxybenzimidazole => 5-hydroxybenzimidazole ribotide phosphate + nicotinate + H+ | cytosol | - | EC042_2229 | -
cobalamin synthase | adenosylcobinamide-GDP + 5-hydroxybenzimidazole ribotide phosphate => Coα-[α-(5-hydroxybenzimidazolyl)]-Coβ-adenosylcobamide 5'-phosphate + GMP + H+ | cytosol | - | EC042_2230 | -
alpha-ribazole phosphatase | Coα-[α-(5-hydroxybenzimidazolyl)]-Coβ-adenosylcobamide 5'-phosphate + H2O => Coα-[α-(5-hydroxybenzimidazolyl)]-Coβ-adenosylcobamide + phosphate | cytosol | - | EC042_0673 | -